A KEGG organism pathway
Organism: Sphingobium indicum UT26S (Prokaryotes > Bacteria > Alphaproteobacteria > Sphingobium) (part 6 of 8)
Projected from a reference pathway through KEGG orthologs, so not all of it need apply to this organism.

## Further reactions
  Ubiquinone + NADH + H+ => Ubiquinol + NAD+. Ubiquinone + NADH + H+ + 4 H+ <=> Ubiquinol + NAD+ + 4 H+ (R11945, EC 7.1.1.2). Catalysed by NADH-quinone oxidoreductase subunit A: nuoA (SJA_C1-13210); NADH-quinone oxidoreductase subunit B: nuoB (SJA_C1-13220); NADH-quinone oxidoreductase subunit C: nuoC (SJA_C1-13230); NADH-quinone oxidoreductase subunit D: nuoD (SJA_C1-13240); NADH-quinone oxidoreductase subunit E: nuoE (SJA_C1-13260); NADH-quinone oxidoreductase subunit F: nuoF (SJA_C1-13270); NADH-quinone oxidoreductase subunit G: nuoG (SJA_C1-13290); NADH-quinone oxidoreductase subunit H: nuoH (SJA_C1-13300); NADH-quinone oxidoreductase subunit I: nuoI (SJA_C1-13310); NADH-quinone oxidoreductase subunit J: nuoJ (SJA_C1-13320); NADH-quinone oxidoreductase subunit K: nuoK (SJA_C1-13330); NADH-quinone oxidoreductase subunit L: nuoL (SJA_C1-13340); NADH-quinone oxidoreductase subunit M: nuoM (SJA_C1-13350); NADH-quinone oxidoreductase subunit N: nuoN (SJA_C1-13360).
  D-Ribose 5-phosphate <=> 5-Phospho-alpha-D-ribose 1-diphosphate. ATP + D-Ribose 5-phosphate <=> AMP + 5-Phospho-alpha-D-ribose 1-diphosphate (R01049, EC 2.7.6.1). Catalysed by ribose-phosphate pyrophosphokinase: prsA (SJA_C1-03220), prsA (SJA_C1-04790), SJA_C1-25930.
  Thiosulfate <=> Sulfate. Thiosulfate + 5 H2O + 8 Ferricytochrome c <=> 2 Sulfate + 8 Ferrocytochrome c + 10 H+ (R10151). Catalysed by sulfur-oxidizing protein SoxY: SJA_C2-05660.
  Anthranilate <=> Catechol. Anthranilate + Oxygen + NADH + H+ <=> Catechol + Ammonia + CO2 + NAD+ (R00823, EC 1.14.12.1). Catalysed by anthranilate 1,2-dioxygenase large subunit: andAc (SJA_C1-25220); anthranilate 1,2-dioxygenase small subunit: andAd (SJA_C1-25230); anthranilate 1,2-dioxygenase ferredoxin component: andAb.
  Anthranilate <=> Catechol. Anthranilate + Oxygen + NADPH + H+ <=> Catechol + Ammonia + CO2 + NADP+ (R00825, EC 1.14.12.1). Catalysed by anthranilate 1,2-dioxygenase large subunit: andAc; anthranilate 1,2-dioxygenase small subunit: andAd; anthranilate 1,2-dioxygenase ferredoxin component: andAb.
  2-Oxoadipate <=> Glutaryl-CoA. 2-Oxoadipate + CoA + NAD+ <=> Glutaryl-CoA + CO2 + NADH + H+ (R01933, EC 1.2.1.-). Catalysed by dihydrolipoyl dehydrogenase: pdhD; 2-oxoglutarate dehydrogenase E2 component (dihydrolipoamide succinyltransferase): sucB.
  Malonyl-[acyl-carrier protein] + Hexadecanoyl-[acp] <=> 3-Oxostearoyl-[acp]. Hexadecanoyl-[acp] + Malonyl-[acyl-carrier protein] <=> 3-Oxostearoyl-[acp] + Acyl-carrier protein + CO2 (R07762, EC 2.3.1.179). Catalysed by 3-oxoacyl-[acyl-carrier-protein] synthase II: fabF.
  3-Oxostearoyl-[acp] <=> (3R)-3-Hydroxyoctadecanoyl-[acyl-carrier protein]. 3-Oxostearoyl-[acp] + NADPH + H+ <=> (3R)-3-Hydroxyoctadecanoyl-[acyl-carrier protein] + NADP+ (R07763, EC 1.1.1.100). Catalysed by 3-oxoacyl-[acyl-carrier protein] reductase: SJA_C1-11920, fabG, SJA_C1-26960, SJA_C1-26970, SJA_C2-03730.
  (3R)-3-Hydroxyoctadecanoyl-[acyl-carrier protein] <=> (2E)-Octadecenoyl-[acp]. (3R)-3-Hydroxyoctadecanoyl-[acyl-carrier protein] <=> (2E)-Octadecenoyl-[acp] + H2O (R07764, EC 2.3.1.-, 4.2.1.-). Catalysed by 3-hydroxyacyl-[acyl-carrier-protein] dehydratase: fabZ.
  (2E)-Octadecenoyl-[acp] <=> Octadecanoyl-[acyl-carrier protein]. (2E)-Octadecenoyl-[acp] + NADH + H+ <=> Octadecanoyl-[acyl-carrier protein] + NAD+ (R07765, EC 1.3.1.9). Catalysed by enoyl-[acyl-carrier protein] reductase I: fabI; enoyl-[acyl-carrier protein] reductase II: SJA_C1-24810.
  Retinol <=> Retinal. Retinol + NAD+ <=> Retinal + NADH + H+ (R02124, EC 1.1.1.1). Catalysed by alcohol dehydrogenase: adh (SJA_C2-05100); S-(hydroxymethyl)glutathione dehydrogenase / alcohol dehydrogenase: adh (SJA_C2-02880), SJA_P1-01350; alcohol dehydrogenase, propanol-preferring: adh (SJA_C1-05070).
  Links beta-Carotene and Zeaxanthin. beta-Carotene + 4 Reduced ferredoxin + 2 H+ + 2 Oxygen <=> Zeaxanthin + 4 Oxidized ferredoxin + 2 H2O (R09747, EC 1.14.15.24). Catalysed by beta-carotene 3-hydroxylase: crtZ.
  CoA <=> Acyl-carrier protein. CoA + Apo-[acyl-carrier protein] <=> Adenosine 3',5'-bisphosphate + Acyl-carrier protein (R01625, EC 2.7.8.7). Catalysed by holo-[acyl-carrier protein] synthase: acpS (SJA_C1-06660).
  Pantetheine 4'-phosphate <=> Dephospho-CoA. Dephospho-CoA + H2O <=> Pantetheine 4'-phosphate + AMP (R03036, EC 3.6.1.9). Catalysed by nucleoside triphosphate diphosphatase: mazG (SJA_C1-16680).
  Acetoacetyl-CoA <=> Acetoacetate. Succinyl-CoA + Acetoacetate <=> Succinate + Acetoacetyl-CoA (R00410, EC 2.8.3.5). Catalysed by 3-oxoacid CoA-transferase subunit A: scoA (SJA_C1-23810), scoA (SJA_C1-33160), linG (SJA_C2-05210); 3-oxoacid CoA-transferase subunit B: scoB (SJA_C1-23820), scoB (SJA_C1-33150), linH (SJA_C2-05220).
  Acetoacetyl-CoA <=> (S)-3-Hydroxybutanoyl-CoA. (S)-3-Hydroxybutanoyl-CoA + NADP+ <=> Acetoacetyl-CoA + NADPH + H+ (R01976, EC 1.1.1.157). Catalysed by 3-hydroxybutyryl-CoA dehydrogenase: paaH.
  (S)-3-Hydroxybutanoyl-CoA <=> (R)-3-Hydroxybutanoyl-CoA (R03276, EC 5.1.2.3). Catalysed by 3-hydroxyacyl-CoA dehydrogenase / enoyl-CoA hydratase / 3-hydroxybutyryl-CoA epimerase: fadB.
  (R)-3-Hydroxybutanoyl-CoA <=> Poly-beta-hydroxybutyrate. n (R)-3-Hydroxybutanoyl-CoA <=> Poly-beta-hydroxybutyrate + n CoA (R04254, EC 2.3.1.304). Catalysed by poly[(R)-3-hydroxyalkanoate] polymerase subunit PhaC: phbC (SJA_C1-16970), phbC (SJA_C1-32560).
  Poly-beta-hydroxybutyrate <=> (R)-3-((R)-3-Hydroxybutanoyloxy)butanoate. Poly-beta-hydroxybutyrate + H2O <=> Poly[(R)-3-hydroxybutanoate]x + (R)-3-((R)-3-Hydroxybutanoyloxy)butanoate (R05118, EC 3.1.1.75). Catalysed by poly(3-hydroxybutyrate) depolymerase: SJA_C1-23140.
  Episterol <=> 5,7,24(28)-Ergostatrienol. Episterol + 2 Ferrocytochrome b5 + Oxygen + 2 H+ <=> 5,7,24(28)-Ergostatrienol + 2 Ferricytochrome b5 + 2 H2O (R07505). Catalysed by Delta7-sterol 5-desaturase: SJA_C1-28960.
  Propanoyl-CoA <=> 2-Methylacetoacetyl-CoA. Propanoyl-CoA + Acetyl-CoA <=> CoA + 2-Methylacetoacetyl-CoA (R00927, EC 2.3.1.16). Catalysed by acetyl-CoA acyltransferase: atoB, fadA.
  Propanoyl-CoA <=> Enzyme N6-(S-propyldihydrolipoyl)lysine. Propanoyl-CoA + Enzyme N6-(dihydrolipoyl)lysine <=> CoA + Enzyme N6-(S-propyldihydrolipoyl)lysine (R10998, EC 2.3.1.168). Catalysed by 2-oxoisovalerate dehydrogenase E2 component (dihydrolipoyl transacylase): pdhC.
  2-Chloro-3-oxoadipate <=> 2,5-Dichloro-4-oxohex-2-enedioate. 2,5-Dichloro-4-oxohex-2-enedioate + 2 NADH + 2 H+ <=> 2-Chloro-3-oxoadipate + Hydrochloric acid + 2 NAD+ (R06848, EC 1.3.1.32). Catalysed by maleylacetate reductase: linF (SJA_C2-04820).
  2,5-Dichloro-4-oxohex-2-enedioate <=> 2,5-Dichloro-carboxymethylenebut-2-en-4-olide. 2,5-Dichloro-carboxymethylenebut-2-en-4-olide + H2O <=> 2,5-Dichloro-4-oxohex-2-enedioate (R06835, EC 3.1.1.45). Catalysed by carboxymethylenebutenolidase: SJA_C1-00320, SJA_C1-07740, tfdE (SJA_C1-21160).
  2,5-Dichloro-carboxymethylenebut-2-en-4-olide <=> 2,3,5-Trichloro-cis,cis-muconate. 2,3,5-Trichloro-cis,cis-muconate <=> 2,5-Dichloro-carboxymethylenebut-2-en-4-olide + Hydrochloric acid (R06834, EC 5.5.1.7). Catalysed by chloromuconate cycloisomerase: tfdD (SJA_C1-21130).
  2,3,5-Trichloro-cis,cis-muconate <=> 3,4,6-Trichlorocatechol. 3,4,6-Trichlorocatechol + Oxygen <=> 2,3,5-Trichloro-cis,cis-muconate (R06833, EC 1.13.11.-). Catalysed by chlorocatechol 1,2-dioxygenase: tfdC (SJA_C1-21150).
  L-Glutamate <=> L-Glutamine. L-Glutamine + H2O <=> L-Glutamate + Ammonia (R00256, EC 3.5.1.2, 6.3.5.5). Catalysed by glutaminase: glsA (SJA_C1-21570); carbamoyl-phosphate synthase large subunit: carB, SJA_C1-34700; carbamoyl-phosphate synthase small subunit: carA; phosphoribosylformylglycinamidine synthase subunit PurQ / glutaminase: purL.
  L-Glutamate <=> D-Glutamate (R00260, EC 5.1.1.3). Catalysed by glutamate racemase: murI (SJA_C1-17190).
  2-Oxoglutarate <=> L-Glutamate. 2 L-Glutamate + NADP+ <=> L-Glutamine + 2-Oxoglutarate + NADPH + H+ (R00114, EC 1.4.1.13). Catalysed by glutamate synthase (NADPH) large chain: gltB; glutamate synthase (NADPH) small chain: gltD.
  L-Glutamate <=> (S)-1-Pyrroline-5-carboxylate. (S)-1-Pyrroline-5-carboxylate + NAD+ + 2 H2O <=> L-Glutamate + NADH + H+ (R00707, EC 1.2.1.88). Catalysed by RHH-type transcriptional regulator, proline utilization regulon repressor / proline dehydrogenase / delta 1-pyrroline-5-carboxylate dehydrogenase: putA.
  2-Oxoglutarate <=> L-Glutamate. L-Glutamate + NAD+ + H2O <=> 2-Oxoglutarate + Ammonia + NADH + H+ (R00243, EC 1.4.1.2). Catalysed by glutamate dehydrogenase: SJA_C1-09190.
  (4R)-4-Hydroxy-2-oxoglutarate <=> L-erythro-4-Hydroxyglutamate. L-erythro-4-Hydroxyglutamate + 2-Oxoglutarate <=> (4R)-4-Hydroxy-2-oxoglutarate + L-Glutamate (R05052, EC 2.6.1.1). Catalysed by aspartate aminotransferase: aspB.
  L-erythro-4-Hydroxyglutamate <=> L-1-Pyrroline-3-hydroxy-5-carboxylate. L-1-Pyrroline-3-hydroxy-5-carboxylate + NAD+ + 2 H2O <=> L-erythro-4-Hydroxyglutamate + NADH + H+ (R04444, EC 1.2.1.88). Catalysed by RHH-type transcriptional regulator, proline utilization regulon repressor / proline dehydrogenase / delta 1-pyrroline-5-carboxylate dehydrogenase: putA.
  L-erythro-4-Hydroxyglutamate <=> L-1-Pyrroline-3-hydroxy-5-carboxylate. L-1-Pyrroline-3-hydroxy-5-carboxylate + NADP+ + 2 H2O <=> L-erythro-4-Hydroxyglutamate + NADPH + H+ (R04445, EC 1.2.1.88). Catalysed by RHH-type transcriptional regulator, proline utilization regulon repressor / proline dehydrogenase / delta 1-pyrroline-5-carboxylate dehydrogenase: putA.
  L-erythro-4-Hydroxyglutamate <=> L-4-Hydroxyglutamate semialdehyde. L-erythro-4-Hydroxyglutamate + NADH + H+ <=> L-4-Hydroxyglutamate semialdehyde + NAD+ + H2O (R05051, EC 1.2.1.88). Catalysed by RHH-type transcriptional regulator, proline utilization regulon repressor / proline dehydrogenase / delta 1-pyrroline-5-carboxylate dehydrogenase: putA.
  (4R)-4-Hydroxy-2-oxoglutarate <=> L-erythro-4-Hydroxyglutamate. D-Aspartate + (4R)-4-Hydroxy-2-oxoglutarate <=> Oxaloacetate + L-erythro-4-Hydroxyglutamate (R05053, EC 2.6.1.21). Catalysed by D-alanine transaminase: dat (SJA_C1-01970).
  Hydroxypyruvate <=> 2-Hydroxy-3-oxopropanoate (R01394, EC 5.3.1.22). Catalysed by hydroxypyruvate isomerase: gip (SJA_C2-03580).
  Glycine <=> L-Threonine. L-Threonine <=> Glycine + Acetaldehyde (R00751, EC 4.1.2.48). Catalysed by threonine aldolase: ltaA (SJA_C1-33880).
  L-Aspartate <=> D-Aspartate (R00491, EC 5.1.1.13). Catalysed by aspartate racemase: SJA_C1-25610.
  Pyruvate <=> (S)-Lactate. (S)-Lactate + 2 Ferricytochrome c <=> Pyruvate + 2 Ferrocytochrome c + 2 H+ (R00196, EC 1.1.2.3). Catalysed by L-lactate dehydrogenase (cytochrome): lldD (SJA_C1-13610).
  Acetate <=> Acetyl-CoA. ATP + Acetate + CoA <=> ADP + Acetyl-CoA + Orthophosphate (R00229, EC 6.2.1.13). Catalysed by acetate---CoA ligase (ADP-forming): SJA_C1-02030, SJA_C1-02360.
  Acetate <=> Acetyl adenylate. ATP + Acetate <=> Diphosphate + Acetyl adenylate (R00316, EC 6.2.1.1). Catalysed by acetyl-CoA synthetase: acs.
  Acetyl adenylate <=> Acetyl-CoA. Acetyl adenylate + CoA <=> AMP + Acetyl-CoA (R00236, EC 6.2.1.1). Catalysed by acetyl-CoA synthetase: acs.
  Acetaldehyde <=> Acetate. Acetaldehyde + NAD+ + H2O <=> Acetate + NADH + H+ (R00710, EC 1.2.1.3). Catalysed by aldehyde dehydrogenase (NAD+): SJA_C1-18760.
  Acetaldehyde <=> Acetate. Acetaldehyde + NADP+ + H2O <=> Acetate + NADPH + H+ (R00711, EC 1.2.1.-). Catalysed by aldehyde dehydrogenase: SJA_C1-05080, SJA_C2-05820.
  alpha-D-Ribose 1,2-cyclic phosphate 5-phosphate <=> D-Ribose 1,5-bisphosphate. alpha-D-Ribose 1,2-cyclic phosphate 5-phosphate + H2O <=> D-Ribose 1,5-bisphosphate (R10205, EC 3.1.4.55). Catalysed by phosphoribosyl 1,2-cyclic phosphate phosphodiesterase: phnP (SJA_C1-16640).
  Acetyl phosphate <=> Acetate. Acetyl phosphate + H2O <=> Acetate + Orthophosphate (R00317, EC 3.6.1.7). Catalysed by acylphosphatase: acyP (SJA_C1-16820).
  Pyruvate <=> Acetyl-CoA. Pyruvate + CoA + NAD+ <=> Acetyl-CoA + CO2 + NADH + H+ (R00209, EC 1.2.1.104). Catalysed by pyruvate dehydrogenase E1 component subunit alpha: pdhA (SJA_C1-14490); pyruvate dehydrogenase E1 component subunit beta: pdhB (SJA_C1-14500); dihydrolipoyl dehydrogenase: pdhD; pyruvate dehydrogenase E2 component (dihydrolipoyllysine-residue acetyltransferase): pdhC (SJA_C1-20640).
  Pyruvate <=> (R)-Lactate. (R)-Lactate + NAD+ <=> Pyruvate + NADH + H+ (R00704, EC 1.1.1.28). Catalysed by D-lactate dehydrogenase (quinone): dld (SJA_C1-13620).
  Pyruvate <=> L-Cysteine. L-Cysteine + H2O <=> Hydrogen sulfide + Pyruvate + Ammonia (R00782, EC 4.4.1.13). Catalysed by cysteine-S-conjugate beta-lyase: metC.
  L-Cystine <=> Thiocysteine. L-Cystine + H2O <=> Pyruvate + Ammonia + Thiocysteine (R02408, EC 4.4.1.13). Catalysed by cysteine-S-conjugate beta-lyase: metC.
  L-Cysteate <=> 3-Sulfopyruvate. L-Cysteate + 2-Oxoglutarate <=> 3-Sulfopyruvate + L-Glutamate (R02433, EC 2.6.1.1). Catalysed by aspartate aminotransferase: aspB.
  Pyruvate <=> D-Alanine. D-Alanine + 2-Oxoglutarate <=> Pyruvate + D-Glutamate (R01148, EC 2.6.1.21). Catalysed by D-alanine transaminase: dat.
  D-Alanine <=> D-Alanyl-D-alanine. ATP + 2 D-Alanine <=> ADP + Orthophosphate + D-Alanyl-D-alanine (R01150, EC 6.3.2.4). Catalysed by D-alanine-D-alanine ligase: ddlA (SJA_C1-27880).
  Pyruvate <=> D-Alanine. D-Amino acid + Pyruvate <=> 2-Oxo acid + D-Alanine (R01344, EC 2.6.1.21). Catalysed by D-alanine transaminase: dat.
  Pyruvate <=> Mercaptopyruvate. Mercaptopyruvate + Thioredoxin <=> Hydrogen sulfide + Pyruvate + Thioredoxin disulfide (R03105, EC 2.8.1.2). Catalysed by thiosulfate/3-mercaptopyruvate sulfurtransferase: sseA (SJA_C1-06900).
  L-Cysteine <=> D-Cysteine (R00903, EC 5.1.1.10). Catalysed by amino-acid racemase: SJA_C1-09300.
  3-Sulfinylpyruvate <=> 3-Sulfino-L-alanine. 3-Sulfino-L-alanine + 2-Oxoglutarate <=> 3-Sulfinylpyruvate + L-Glutamate (R02619, EC 2.6.1.1). Catalysed by aspartate aminotransferase: aspB.
  L-Cysteine + [Enzyme]-cysteine <=> [Enzyme]-S-sulfanylcysteine. [Enzyme]-cysteine + L-Cysteine <=> [Enzyme]-S-sulfanylcysteine + L-Alanine (R07460, EC 2.8.1.7). Catalysed by cysteine desulfurase: iscS (SJA_C1-21740), nifS (SJA_C1-21750).
  Pyruvate <=> (R)-Lactate. (R)-Lactate + Quinone <=> Pyruvate + Hydroquinone (R11591, EC 1.1.5.12). Catalysed by D-lactate dehydrogenase (quinone): dld.
  Mercaptopyruvate <=> L-Cysteine. L-Cysteine + 2-Oxoglutarate <=> Mercaptopyruvate + Glutamate (R00896, EC 2.6.1.1). Catalysed by aspartate aminotransferase: aspB.
  Phosphoenolpyruvate <=> Pyruvate. Nucleoside triphosphate + Pyruvate <=> NDP + Phosphoenolpyruvate (R02320, EC 2.7.1.40). Catalysed by pyruvate kinase: pyk.
  Oxaloacetate <=> L-Aspartate. L-Aspartate + H2O + Oxygen <=> Oxaloacetate + Ammonia + Hydrogen peroxide (R00357, EC 1.4.3.16). Catalysed by L-aspartate oxidase: nadB.
  Glyoxylate <=> Glycolate. Glycolate + NAD+ <=> Glyoxylate + NADH + H+ (R00717, EC 1.1.1.26). Catalysed by glyoxylate reductase: SJA_C1-23240.
  2-Oxoglutarate <=> Succinyl-CoA. 2-Oxoglutarate + CoA + NAD+ <=> Succinyl-CoA + CO2 + NADH + H+ (R08549, EC 1.2.1.105). Catalysed by 2-oxoglutarate dehydrogenase E1 component: sucA; dihydrolipoyl dehydrogenase: pdhD; 2-oxoglutarate dehydrogenase E2 component (dihydrolipoamide succinyltransferase): sucB.
  D-Glutamate <=> D-Glutamine. D-Glutamine + H2O <=> D-Glutamate + Ammonia (R01579, EC 3.5.1.2). Catalysed by glutaminase: glsA; phosphoribosylformylglycinamidine synthase subunit PurQ / glutaminase: purL.
  L-Glutamine <=> D-Glutamine (R00579, EC 5.1.1.10). Catalysed by amino-acid racemase: SJA_C1-09300.
  2-Hydroxy-2,4-pentadienoate <=> 2-Hydroxy-6-oxonona-2,4-diene-1,9-dioate. 2-Hydroxy-2,4-pentadienoate + Succinate <=> 2-Hydroxy-6-oxonona-2,4-diene-1,9-dioate + H2O (R02603, EC 3.7.1.14). Catalysed by 2-hydroxy-6-oxonona-2,4-dienedioate hydrolase: SJA_C1-13680.
  2-Hydroxy-6-oxoocta-2,4,7-trienoate <=> 3-Vinylcatechol. 3-Vinylcatechol + Oxygen <=> 2-Hydroxy-6-oxoocta-2,4,7-trienoate (R05404, EC 1.13.11.2). Catalysed by catechol 2,3-dioxygenase: xylE.
  2-Methylpropanoyl-CoA <=> 2-Methylprop-2-enoyl-CoA. 2-Methylpropanoyl-CoA + Acceptor <=> 2-Methylprop-2-enoyl-CoA + Reduced acceptor (R02661, EC 1.3.8.7). Catalysed by acyl-CoA dehydrogenase: SJA_C1-02610, SJA_C1-03890, SJA_C1-13970, acd, SJA_C1-26950, SJA_C2-04060.
  2-Methylprop-2-enoyl-CoA <=> (S)-3-Hydroxyisobutyryl-CoA. 2-Methylprop-2-enoyl-CoA + H2O <=> (S)-3-Hydroxyisobutyryl-CoA (R04224, EC 4.2.1.17). Catalysed by enoyl-CoA hydratase: paaG; 3-hydroxyacyl-CoA dehydrogenase / enoyl-CoA hydratase / 3-hydroxybutyryl-CoA epimerase: fadB.
  (S)-3-Hydroxyisobutyrate <=> (S)-Methylmalonate semialdehyde. (S)-3-Hydroxyisobutyrate + NAD+ <=> (S)-Methylmalonate semialdehyde + NADH + H+ (R05066, EC 1.1.1.31). Catalysed by 3-hydroxyisobutyrate dehydrogenase: mmsB (SJA_C1-15190), mmsB (SJA_C1-20720).
  (S)-Methylmalonate semialdehyde <=> Propanoyl-CoA. (S)-Methylmalonate semialdehyde + CoA + NAD+ <=> Propanoyl-CoA + CO2 + NADH + H+ (R00935, EC 1.2.1.27). Catalysed by malonate-semialdehyde dehydrogenase (acetylating) / methylmalonate-semialdehyde dehydrogenase: mmsA.
  (S)-Methylmalonate semialdehyde <=> Methylmalonate. (S)-Methylmalonate semialdehyde + NAD+ + H2O <=> Methylmalonate + NADH + H+ (R03869, EC 1.2.1.3). Catalysed by aldehyde dehydrogenase (NAD+): SJA_C1-18760.
  2-Methylpropanoyl-CoA <=> [Dihydrolipoyllysine-residue (2-methylpropanoyl)transferase] S-(2-methylpropanoyl)dihydrolipoyllysine. 2-Methylpropanoyl-CoA + Enzyme N6-(dihydrolipoyl)lysine <=> CoA + [Dihydrolipoyllysine-residue (2-methylpropanoyl)transferase] S-(2-methylpropanoyl)dihydrolipoyllysine (R02662, EC 2.3.1.168). Catalysed by 2-oxoisovalerate dehydrogenase E2 component (dihydrolipoyl transacylase): pdhC.
  Phenylpyruvate <=> 2-Hydroxyphenylacetate. Phenylpyruvate + Oxygen <=> 2-Hydroxyphenylacetate + CO2 (R01372, EC 1.13.11.27). Catalysed by 4-hydroxyphenylpyruvate dioxygenase: SJA_C2-00370.
  D-Phenylalanine <=> Phenylpyruvate. D-Phenylalanine + 2-Oxoglutarate <=> Phenylpyruvate + D-Glutamate (R01582, EC 2.6.1.21). Catalysed by D-alanine transaminase: dat.
  Phenylacetic acid <=> Phenylacetaldehyde. Phenylacetaldehyde + NAD+ + H2O <=> Phenylacetic acid + NADH + H+ (R02536, EC 1.2.1.39). Catalysed by phenylacetaldehyde dehydrogenase: SJA_C1-13910.
  Benzene-1,2,4-triol <=> 2-Maleylacetate. Benzene-1,2,4-triol + Oxygen <=> 2-Maleylacetate (R03891, EC 1.13.11.37). Catalysed by hydroxyquinol 1,2-dioxygenase: SJA_C1-09540.
  Benzene-1,2,4-triol <=> 3-Hydroxy-cis,cis-muconate. Benzene-1,2,4-triol + Oxygen <=> 3-Hydroxy-cis,cis-muconate (R04061, EC 1.13.11.37). Catalysed by hydroxyquinol 1,2-dioxygenase: SJA_C1-09540.
  L-Phenylalanine <=> 2-Phenylacetamide. L-Phenylalanine + Oxygen <=> 2-Phenylacetamide + CO2 (R00698, EC 1.11.1.21). Catalysed by catalase-peroxidase: katG (SJA_C2-05770).
  L-Phenylalanine <=> L-Tyrosine. Tetrahydrobiopterin + L-Phenylalanine + Oxygen <=> Dihydrobiopterin + L-Tyrosine + H2O (R01795, EC 1.14.16.1). Catalysed by phenylalanine-4-hydroxylase: SJA_C2-00380.
  4-Hydroxyphenylacetaldehyde <=> 4-Hydroxyphenylacetate. 4-Hydroxyphenylacetaldehyde + NAD+ + H2O <=> 4-Hydroxyphenylacetate + NADH + H+ (R02695, EC 1.2.1.39). Catalysed by phenylacetaldehyde dehydrogenase: SJA_C1-13910.
  Mandelonitrile <=> Prunasin. Prunasin + H2O <=> Mandelonitrile + D-Glucose (R02558, EC 3.2.1.21). Catalysed by beta-glucosidase: bglX (SJA_C1-08060), SJA_C2-02260, bglX (SJA_C2-02490), SJA_C2-02500, bglX (SJA_C2-03450), bglX (SJA_C2-03460).
  Prunasin <=> Amygdalin. Prunasin + D-Glucose <=> Amygdalin + H2O (R02985, EC 3.2.1.21). Catalysed by beta-glucosidase: bglX, SJA_C2-02260, SJA_C2-02500.
  Quercetin <=> Isoquercitrin. Isoquercitrin + H2O <=> Quercetin + beta-D-Glucose (R13065, EC 3.2.1.21). Catalysed by beta-glucosidase: bglX, SJA_C2-02260, SJA_C2-02500.
  Feruloyl-CoA <=> 4-Hydroxy-3-methoxyphenyl-beta-hydroxypropanoyl-CoA. Feruloyl-CoA + H2O <=> 4-Hydroxy-3-methoxyphenyl-beta-hydroxypropanoyl-CoA (R05772, EC 4.1.2.61). Catalysed by feruloyl-CoA hydratase/lyase: menB (SJA_C1-02370).
  4-Hydroxy-3-methoxyphenyl-beta-hydroxypropanoyl-CoA <=> 4-Hydroxy-3-methoxy-benzaldehyde. 4-Hydroxy-3-methoxyphenyl-beta-hydroxypropanoyl-CoA <=> 4-Hydroxy-3-methoxy-benzaldehyde + Acetyl-CoA (R05773, EC 4.1.2.61). Catalysed by feruloyl-CoA hydratase/lyase: menB.
  4-Coumaryl alcohol <=> p-Hydroxyphenyl lignin (R04007, EC 1.11.1.21). Catalysed by catalase-peroxidase: katG.
  Coniferyl alcohol <=> Guaiacyl lignin (R02596, EC 1.11.1.21). Catalysed by catalase-peroxidase: katG.
  Sinapyl alcohol <=> Syringyl lignin (R03919, EC 1.11.1.21). Catalysed by catalase-peroxidase: katG.
  Itaconate <=> Itaconyl-CoA. ATP + Itaconate + CoA <=> ADP + Orthophosphate + Itaconyl-CoA (R02404, EC 6.2.1.5). Catalysed by succinyl-CoA synthetase alpha subunit: sucD; succinyl-CoA synthetase beta subunit: sucC.
  GTP <=> GMP. GTP + H2O <=> GMP + Diphosphate (R00426, EC 3.6.1.9). Catalysed by nucleoside triphosphate diphosphatase: mazG.
  GTP <=> Guanosine 3'-diphosphate 5'-triphosphate. ATP + GTP <=> AMP + Guanosine 3'-diphosphate 5'-triphosphate (R00429, EC 2.7.6.5). Catalysed by GTP diphosphokinase / guanosine-3',5'-bis(diphosphate) 3'-diphosphatase: spoT (SJA_C1-29300).
  Guanosine 3'-diphosphate 5'-triphosphate <=> Guanosine 3',5'-bis(diphosphate). Guanosine 3'-diphosphate 5'-triphosphate + H2O <=> Guanosine 3',5'-bis(diphosphate) + Orthophosphate (R03409, EC 3.6.1.11, 3.6.1.40). Catalysed by exopolyphosphatase / guanosine-5'-triphosphate,3'-diphosphate pyrophosphatase: ppx (SJA_C1-05910), ppx (SJA_C1-29020).
  Guanosine 3',5'-bis(diphosphate) <=> GDP. Guanosine 3',5'-bis(diphosphate) + H2O <=> GDP + Diphosphate (R00336, EC 3.1.7.2). Catalysed by GTP diphosphokinase / guanosine-3',5'-bis(diphosphate) 3'-diphosphatase: spoT.
  GDP <=> GTP. GTP + Pyruvate <=> GDP + Phosphoenolpyruvate (R00430, EC 2.7.1.40). Catalysed by pyruvate kinase: pyk.
  GTP <=> 3',5'-Cyclic GMP. GTP <=> 3',5'-Cyclic GMP + Diphosphate (R00434, EC 4.6.1.1). Catalysed by adenylate cyclase: SJA_C2-03020.
  Xanthosine 5'-phosphate <=> Xanthosine. Xanthosine 5'-phosphate + H2O <=> Xanthosine + Orthophosphate (R02719, EC 3.1.3.5). Catalysed by 5'/3'-nucleotidase: surE.
  dGTP <=> dGMP. dGTP + H2O <=> dGMP + Diphosphate (R01855, EC 3.6.1.-). Catalysed by XTP/dITP diphosphohydrolase: ham1 (SJA_C1-10650).
  dGTP <=> Deoxyguanosine. dGTP + H2O <=> Deoxyguanosine + Triphosphate (R01856, EC 3.1.5.1). Catalysed by dGTPase: dgt (SJA_C1-27830).
  Deoxyguanosine <=> dGMP. dGMP + H2O <=> Deoxyguanosine + Orthophosphate (R01968, EC 3.1.3.5). Catalysed by 5'/3'-nucleotidase: surE.
  Dihydrofolate <=> Folate. Dihydrofolate + NAD+ <=> Folate + NADH + H+ (R02235, EC 1.5.1.3). Catalysed by dihydrofolate reductase: folA.
  Folate <=> Tetrahydrofolate. Tetrahydrofolate + 2 NAD+ <=> Folate + 2 NADH + 2 H+ (R00937, EC 1.5.1.3). Catalysed by dihydrofolate reductase: folA.
  Tetrahydrofolate <=> 10-Formyltetrahydrofolate. 10-Formyltetrahydrofolate + H2O <=> Formate + Tetrahydrofolate (R00944, EC 3.5.1.10). Catalysed by formyltetrahydrofolate deformylase: purU (SJA_C1-13460), purU (SJA_C2-01160).
  Folinic acid <=> 5,10-Methenyltetrahydrofolate. ATP + Folinic acid + H+ <=> ADP + Orthophosphate + 5,10-Methenyltetrahydrofolate (R02301, EC 6.3.3.2). Catalysed by 5-formyltetrahydrofolate cyclo-ligase: SJA_C1-13060.
  Tetrahydrofolate <=> 10-Formyltetrahydrofolate. L-Methionyl-tRNA + 10-Formyltetrahydrofolate <=> Tetrahydrofolate + N-Formylmethionyl-tRNA (R03940, EC 2.1.2.9). Catalysed by methionyl-tRNA formyltransferase: fmt (SJA_C1-24550), SJA_C1-34820.
  Tetrahydrofolate <=> 5,10-Methenyltetrahydrofolate. 5'-Phosphoribosylglycinamide + 5,10-Methenyltetrahydrofolate + H2O <=> 5'-Phosphoribosyl-N-formylglycinamide + Tetrahydrofolate (R04326, EC 2.1.2.2). Catalysed by phosphoribosylglycinamide formyltransferase 1: purN.
  Folate <=> Tetrahydrofolate. Tetrahydrofolate + 2 NADP+ <=> Folate + 2 NADPH + 2 H+ (R00940, EC 1.5.1.3). Catalysed by dihydrofolate reductase: folA.
  Dihydrofolate <=> Folate. Dihydrofolate + NADP+ <=> Folate + NADPH + H+ (R02236, EC 1.5.1.3). Catalysed by dihydrofolate reductase: folA.
  Thiosulfate <=> Sulfite. Thiosulfate + Cyanide ion <=> Sulfite + Thiocyanate (R01931, EC 2.8.1.1). Catalysed by thiosulfate/3-mercaptopyruvate sulfurtransferase: sseA.
  Sulfite <=> Sulfate. Sulfite + H2O + 2 Ferricytochrome c <=> Sulfate + 2 Ferrocytochrome c + 2 H+ (R00528, EC 1.8.2.1). Catalysed by sulfite dehydrogenase (cytochrome) subunit A: SJA_C2-00190.
  AMP <=> Adenine. AMP + H2O <=> Adenine + D-Ribose 5-phosphate (R00182, EC 3.2.2.4). Catalysed by AMP nucleosidase: amn (SJA_C1-16870).
  Adenosine <=> Adenine. Adenosine + Orthophosphate <=> Adenine + alpha-D-Ribose 1-phosphate (R01561, EC 2.4.2.1). Catalysed by purine-nucleoside/S-methyl-5'-thioadenosine phosphorylase / adenosine deaminase: SJA_C1-00710.
  AMP <=> Adenine. AMP + Diphosphate <=> Adenine + 5-Phospho-alpha-D-ribose 1-diphosphate (R00190, EC 2.4.2.7). Catalysed by adenine phosphoribosyltransferase: apt (SJA_C1-30500).
  ATP <=> AMP. ATP + H2O <=> AMP + Diphosphate (R00087, EC 3.6.1.9). Catalysed by nucleoside triphosphate diphosphatase: mazG.
  ATP <=> 3',5'-Cyclic AMP. ATP <=> 3',5'-Cyclic AMP + Diphosphate (R00089, EC 4.6.1.1). Catalysed by adenylate cyclase: SJA_C2-03020.
  3',5'-Cyclic AMP <=> AMP. 3',5'-Cyclic AMP + H2O <=> AMP (R00191, EC 3.1.4.53). Catalysed by 3',5'-cyclic-AMP phosphodiesterase: SJA_C2-02900.
  dATP <=> dADP. dATP + Pyruvate <=> dADP + Phosphoenolpyruvate (R01138, EC 2.7.1.40). Catalysed by pyruvate kinase: pyk.
  dADP <=> dAMP. ATP + dAMP <=> ADP + dADP (R01547, EC 2.7.4.3). Catalysed by adenylate kinase: adk.
  dAMP <=> Deoxyadenosine. dAMP + H2O <=> Deoxyadenosine + Orthophosphate (R02088, EC 3.1.3.5). Catalysed by 5'/3'-nucleotidase: surE.
  Methanethiol <=> Dimethyl sulfide. S-Adenosyl-L-methionine + Methanethiol <=> S-Adenosyl-L-homocysteine + Dimethyl sulfide (R11546, EC 2.1.1.334). Catalysed by methanethiol S-methyltransferase: SJA_C1-04750.
  L-Methionine <=> Methanethiol. L-Methionine + H2O <=> Methanethiol + Ammonia + 2-Oxobutanoate (R00654, EC 4.4.1.11). Catalysed by methionine-gamma-lyase: SJA_C1-00180.
  L-Methionine <=> L-Methionine S-oxide. L-Methionine + Thioredoxin disulfide + H2O <=> L-Methionine S-oxide + Thioredoxin (R02025, EC 1.8.4.14). Catalysed by L-methionine (R)-S-oxide reductase: SJA_C1-15260.
  Cob(I)yrinate a,c diamide <=> Adenosyl cobyrinate a,c diamide. Cob(I)yrinate a,c diamide + ATP <=> Adenosyl cobyrinate a,c diamide + Triphosphate (R05220, EC 2.5.1.17). Catalysed by cob(I)alamin adenosyltransferase: SJA_C1-07930; cob(I)alamin adenosyltransferase: cobO.
  1-(5'-Phosphoribosyl)-5-amino-4-imidazolecarboxamide <=> 5-Amino-4-imidazolecarboxyamide. 1-(5'-Phosphoribosyl)-5-amino-4-imidazolecarboxamide + Diphosphate <=> 5-Amino-4-imidazolecarboxyamide + 5-Phospho-alpha-D-ribose 1-diphosphate (R04378, EC 2.4.2.7). Catalysed by adenine phosphoribosyltransferase: apt.
  Dimethylallyl diphosphate <=> tRNA containing 6-isopentenyladenosine. Dimethylallyl diphosphate + tRNA adenine <=> Diphosphate + tRNA containing 6-isopentenyladenosine (R01122, EC 2.5.1.75). Catalysed by tRNA dimethylallyltransferase: miaA (SJA_C1-14650).
  3-Methyl-2-oxobutanoic acid <=> [Dihydrolipoyllysine-residue (2-methylpropanoyl)transferase] S-(2-methylpropanoyl)dihydrolipoyllysine. 3-Methyl-2-oxobutanoic acid + Enzyme N6-(lipoyl)lysine <=> [Dihydrolipoyllysine-residue (2-methylpropanoyl)transferase] S-(2-methylpropanoyl)dihydrolipoyllysine + CO2 (R01701, EC 1.2.4.4). Catalysed by 2-oxoisovalerate dehydrogenase E1 component subunit alpha: bkdA1; 2-oxoisovalerate dehydrogenase E1 component subunit beta: bkdA2.
  2-Oxobutanoate <=> 2-(alpha-Hydroxypropyl)thiamine diphosphate. 2-Oxobutanoate + Thiamin diphosphate <=> 2-(alpha-Hydroxypropyl)thiamine diphosphate + CO2 (R10996, EC 1.2.4.4). Catalysed by 2-oxoisovalerate dehydrogenase E1 component subunit alpha: bkdA1; 2-oxoisovalerate dehydrogenase E1 component subunit beta: bkdA2.
  2-(alpha-Hydroxypropyl)thiamine diphosphate <=> Enzyme N6-(S-propyldihydrolipoyl)lysine. 2-(alpha-Hydroxypropyl)thiamine diphosphate + Enzyme N6-(lipoyl)lysine <=> Enzyme N6-(S-propyldihydrolipoyl)lysine + Thiamin diphosphate (R10997, EC 1.2.4.4). Catalysed by 2-oxoisovalerate dehydrogenase E1 component subunit alpha: bkdA1; 2-oxoisovalerate dehydrogenase E1 component subunit beta: bkdA2.
  (S)-3-Methyl-2-oxopentanoic acid <=> [Dihydrolipoyllysine-residue (2-methylpropanoyl)transferase] S-(2-methylbutanoyl)dihydrolipoyllysine. (S)-3-Methyl-2-oxopentanoic acid + Enzyme N6-(lipoyl)lysine <=> [Dihydrolipoyllysine-residue (2-methylpropanoyl)transferase] S-(2-methylbutanoyl)dihydrolipoyllysine + CO2 (R04225, EC 1.2.4.4). Catalysed by 2-oxoisovalerate dehydrogenase E1 component subunit alpha: bkdA1; 2-oxoisovalerate dehydrogenase E1 component subunit beta: bkdA2.
  (S)-2-Methylbutanoyl-CoA <=> [Dihydrolipoyllysine-residue (2-methylpropanoyl)transferase] S-(2-methylbutanoyl)dihydrolipoyllysine. (S)-2-Methylbutanoyl-CoA + Enzyme N6-(dihydrolipoyl)lysine <=> CoA + [Dihydrolipoyllysine-residue (2-methylpropanoyl)transferase] S-(2-methylbutanoyl)dihydrolipoyllysine (R03174, EC 2.3.1.168). Catalysed by 2-oxoisovalerate dehydrogenase E2 component (dihydrolipoyl transacylase): pdhC.
  D-Fructose <=> D-Fructose 6-phosphate. ATP + D-Fructose <=> ADP + D-Fructose 6-phosphate (R00760, EC 2.7.1.4). Catalysed by fructokinase: scrK (SJA_C1-30450).
  D-Fructose 1-phosphate <=> Glycerone phosphate. D-Fructose 1-phosphate <=> Glycerone phosphate + D-Glyceraldehyde (R02568, EC 4.1.2.13). Catalysed by fructose-bisphosphate aldolase, class I: fbaB.
  D-Mannose <=> D-Mannose 6-phosphate. Protein N(pi)-phospho-L-histidine + D-Mannose <=> Protein histidine + D-Mannose 6-phosphate (R02630, EC 2.7.1.191). Catalysed by mannose PTS system EIIA component: SJA_C1-10760.
  alpha-D-Glucose <=> beta-D-Glucose (R01602, EC 5.1.3.3). Catalysed by aldose 1-epimerase: galM, SJA_C1-12840.
  beta-D-Glucose <=> beta-D-Glucose 6-phosphate. ATP + beta-D-Glucose <=> ADP + beta-D-Glucose 6-phosphate (R01600, EC 2.7.1.2). Catalysed by glucokinase: glk.
  CTP <=> CMP. CTP + H2O <=> CMP + Diphosphate (R00515, EC 3.6.1.9, 3.6.1.-). Catalysed by nucleoside triphosphate diphosphatase: mazG; nucleoside triphosphate pyrophosphatase: SJA_C1-00020, maf (SJA_C1-02660).
  CMP <=> Cytidine. CMP + H2O <=> Cytidine + Orthophosphate (R00511, EC 3.1.3.5). Catalysed by 5'/3'-nucleotidase: surE.
  Cytidine <=> Uridine. Cytidine + H2O <=> Uridine + Ammonia (R01878, EC 3.5.4.5). Catalysed by cytidine deaminase: cdd (SJA_C1-15770).
  CDP <=> CMP. ATP + CMP <=> ADP + CDP (R00512, EC 2.7.4.25). Catalysed by CMP/dCMP kinase: cmk (SJA_C1-21530).
  dCTP <=> dUTP. dCTP + H2O <=> dUTP + Ammonia (R02325, EC 3.5.4.13). Catalysed by dCTP deaminase: dcd (SJA_C1-15760).

This pathway is Metabolic pathways - Sphingobium indicum UT26S.
KEGG pathway sjp01100
